Glycerophospholipid metabolism in an organism or community that the file does not name
Subsystem of E3R09 (sirno/niche_expansion_data), a genome-scale metabolic model of an organism or community that the file does not name. It holds 127 reactions and 13 genes.
The model file names no subsystems; reactions are grouped by the subsystem or pathway that their identifiers have in BiGG, VMH, KEGG or MetaCyc, so a group may be only a fragment of its pathway.

reaction | equation | compartment | EC | gene rule | PMID
2AGPGAT140: 2-acyl-glycerophospho-glycerol acyltransferase (n-C14:0) | 2-Acyl-sn-glycero-3-phosphoglycerol (n-C14:0) + ATP + Tetradecanoate (n-C14:0) → AMP + Phosphatidylglycerol (ditetradecanoyl, n-C14:0) + Diphosphate | cytosol | - | - | -
ACPPAT120: Acyl-(acyl carrier protein):phosphate acyltransferase (C12:0) | Dodecanoyl-ACP (n-C12:0ACP) + H+ + Phosphate → Acyl carrier protein + Dodecanoly-phosphate (n-C12:0) | cytosol | - | SEED_fig_6666666_289261_peg_1361 | -
APG3PAT120: Acyl-phosphate:glycerol-3-phosphate acyltransferase (C12:0) | Dodecanoly-phosphate (n-C12:0) + Glycerol 3-phosphate → 1-dodecanoyl-sn-glycerol 3-phosphate + H+ + Phosphate | cytosol | - | - | -
AGPAT120: 1-tetradecanoyl-sn-glycerol 3-phosphate O-acyltransferase (n-C12:0) | 1-dodecanoyl-sn-glycerol 3-phosphate + Dodecanoyl-ACP (n-C12:0ACP) → Acyl carrier protein + 1,2-didodecanoyl-sn-glycerol 3-phosphate | cytosol | 2.3.1.51 | SEED_fig_6666666_289261_peg_1588 | -
DASYN120: CDP-diacylglycerol synthetase (n-C12:0) | CTP + H+ + 1,2-didodecanoyl-sn-glycerol 3-phosphate → CDP-1,2-didodecanoylglycerol + Diphosphate | cytosol | 2.7.7.41 | SEED_fig_6666666_289261_peg_2617 | -
PGSA120: Phosphatidylglycerol synthase (n-C12:0) | CDP-1,2-didodecanoylglycerol + Glycerol 3-phosphate → CMP + H+ + Phosphatidylglycerophosphate (didodecanoyl, n-C12:0) | cytosol | 2.7.8.5 | - | -
PGPP120: Phosphatidylglycerol phosphate phosphatase (n-C14:0) | H2O + Phosphatidylglycerophosphate (didodecanoyl, n-C12:0) → Phosphatidylglycerol (didodecanoyl, n-C12:0) + Phosphate | cytosol | 3.1.3.27 | - | -
PSSA120: Phosphatidylserine syntase (n-C12:0) | CDP-1,2-didodecanoylglycerol + L-Serine → CMP + H+ + Phosphatidylserine (didodecanoyl, n-C12:0) | cytosol | 2.7.8.8 | SEED_fig_6666666_289261_peg_1140 | -
PSD120: Phosphatidylserine decarboxylase (n-C12:0) | H+ + Phosphatidylserine (didodecanoyl, n-C12:0) → CO2 + Phosphatidylethanolamine (didodecanoyl, n-C12:0) | cytosol | 4.1.1.65 | SEED_fig_6666666_289261_peg_3695 | -
PAPA120: Phosphatidate phosphatase (n-C12:0) | H2O + 1,2-didodecanoyl-sn-glycerol 3-phosphate → 1,2-Diacyl-sn-glycerol (didodecanoyl, n-C12:0) + Phosphate | cytosol | - | - | -
DAGK120: Diacylglycerol kinase (n-C12:0) | 1,2-Diacyl-sn-glycerol (didodecanoyl, n-C12:0) + ATP → ADP + H+ + 1,2-didodecanoyl-sn-glycerol 3-phosphate | cytosol | - | SEED_fig_6666666_289261_peg_1339 | -
ACPPAT140: Acyl-(acyl carrier protein):phosphate acyltransferase (C14:0) | H+ + Myristoyl-ACP (n-C14:0ACP) + Phosphate → Acyl carrier protein + Tetradecanoyl-phosphate (n-C14:0) | cytosol | - | SEED_fig_6666666_289261_peg_1361 | -
APG3PAT140: Acyl-phosphate:glycerol-3-phosphate acyltransferase (C14:0) | Glycerol 3-phosphate + Tetradecanoyl-phosphate (n-C14:0) → 1-tetradecanoyl-sn-glycerol 3-phosphate + H+ + Phosphate | cytosol | - | - | -
AGPAT140: 1-tetradecanoyl-sn-glycerol 3-phosphate O-acyltransferase (n-C14:0) | 1-tetradecanoyl-sn-glycerol 3-phosphate + Myristoyl-ACP (n-C14:0ACP) → Acyl carrier protein + 1,2-ditetradecanoyl-sn-glycerol 3-phosphate | cytosol | 2.3.1.51 | - | -
DASYN140: CDP-diacylglycerol synthetase (n-C14:0) | CTP + H+ + 1,2-ditetradecanoyl-sn-glycerol 3-phosphate → CDP-1,2-ditetradecanoylglycerol + Diphosphate | cytosol | 2.7.7.41 | SEED_fig_6666666_289261_peg_2617 | -
PGSA140: Phosphatidylglycerol synthase (n-C14:0) | CDP-1,2-ditetradecanoylglycerol + Glycerol 3-phosphate → CMP + H+ + Phosphatidylglycerophosphate (ditetradecanoyl, n-C14:0) | cytosol | - | - | -
PSSA140: Phosphatidylserine syntase (n-C14:0) | CDP-1,2-ditetradecanoylglycerol + L-Serine → CMP + H+ + Phosphatidylserine (ditetradecanoyl, n-C14:0) | cytosol | - | SEED_fig_6666666_289261_peg_1140 | -
PSD140: Phosphatidylserine decarboxylase (n-C14:0) | H+ + Phosphatidylserine (ditetradecanoyl, n-C14:0) → CO2 + Phosphatidylethanolamine (ditetradecanoyl, n-C14:0) | cytosol | - | SEED_fig_6666666_289261_peg_3695 | -
PAPA140: Phosphatidate phosphatase (n-C14:0) | H2O + 1,2-ditetradecanoyl-sn-glycerol 3-phosphate → 1,2-Diacyl-sn-glycerol (ditetradecanoyl, n-C14:0) + Phosphate | cytosol | - | - | -
DAGK140: Diacylglycerol kinase (n-C14:0) | 1,2-Diacyl-sn-glycerol (ditetradecanoyl, n-C14:0) + ATP → ADP + H+ + 1,2-ditetradecanoyl-sn-glycerol 3-phosphate | cytosol | - | SEED_fig_6666666_289261_peg_1339 | -
ACPPAT141: Acyl-(acyl carrier protein):phosphate acyltransferase (C14:1) | H+ + Phosphate + Cis-tetradec-7-enoyl-[acyl-carrier protein] (n-C14:1) → Acyl carrier protein + Tetradecanoyl-phosphate (n-C14:1) | cytosol | - | SEED_fig_6666666_289261_peg_1361 | -
APG3PAT141: Acyl-phosphate:glycerol-3-phosphate acyltransferase (C14:1) | Glycerol 3-phosphate + Tetradecanoyl-phosphate (n-C14:1) → 1-tetradec-7-enoyl-sn-glycerol 3-phosphate + H+ + Phosphate | cytosol | - | - | -
AGPAT141: 1-tetradec-7-enoyl-sn-glycerol 3-phosphate O-acyltransferase (n-C14:1) | 1-tetradec-7-enoyl-sn-glycerol 3-phosphate + Cis-tetradec-7-enoyl-[acyl-carrier protein] (n-C14:1) → Acyl carrier protein + 1,2-ditetradec-7-enoyl-sn-glycerol 3-phosphate | cytosol | 2.3.1.51 | - | -
DASYN141: CDP-diacylglycerol synthetase (n-C14:1) | CTP + H+ + 1,2-ditetradec-7-enoyl-sn-glycerol 3-phosphate → CDP-1,2-ditetradec-7-enoylglycerol + Diphosphate | cytosol | 2.7.7.41 | - | -
PGSA141: Phosphatidylglycerol synthase (n-C14:1) | CDP-1,2-ditetradec-7-enoylglycerol + Glycerol 3-phosphate → CMP + H+ + Phosphatidylglycerophosphate (ditetradec-7-enoyl, n-C14:1) | cytosol | - | - | -
PGPP141: Phosphatidylglycerol phosphate phosphatase (n-C14:1) | H2O + Phosphatidylglycerophosphate (ditetradec-7-enoyl, n-C14:1) → Phosphatidylglycerol (ditetradec-7-enoyl, n-C14:1) + Phosphate | cytosol | - | - | -
PSSA141: Phosphatidylserine syntase (n-C14:1) | CDP-1,2-ditetradec-7-enoylglycerol + L-Serine → CMP + H+ + Phosphatidylserine (ditetradec-7-enoyl, n-C14:1) | cytosol | - | - | -
PSD141: Phosphatidylserine decarboxylase (n-C14:1) | H+ + Phosphatidylserine (ditetradec-7-enoyl, n-C14:1) → CO2 + Phosphatidylethanolamine (ditetradec-7-enoyl, n-C14:1) | cytosol | - | SEED_fig_6666666_289261_peg_3695 | -
ACPPAT160: Acyl-(acyl carrier protein):phosphate acyltransferase (C16:0) | H+ + Palmitoyl-ACP (n-C16:0ACP) + Phosphate → Acyl carrier protein + Hexadecanoyl-phosphate (n-C16:0) | cytosol | - | SEED_fig_6666666_289261_peg_1361 | -
APG3PAT160: Acyl-phosphate:glycerol-3-phosphate acyltransferase (C16:0) | Glycerol 3-phosphate + Hexadecanoyl-phosphate (n-C16:0) → 1-hexadecanoyl-sn-glycerol 3-phosphate + H+ + Phosphate | cytosol | - | - | -
AGPAT160: 1-hexadecanoyl-sn-glycerol 3-phosphate O-acyltransferase (n-C16:0) | 1-hexadecanoyl-sn-glycerol 3-phosphate + Palmitoyl-ACP (n-C16:0ACP) → Acyl carrier protein + 1,2-dihexadecanoyl-sn-glycerol 3-phosphate | cytosol | 2.3.1.51 | SEED_fig_6666666_289261_peg_1588 or SEED_fig_6666666_289261_peg_1636 | -
DASYN160: CDP-diacylglycerol synthetase (n-C16:0) | CTP + H+ + 1,2-dihexadecanoyl-sn-glycerol 3-phosphate → CDP-1,2-dihexadecanoylglycerol + Diphosphate | cytosol | 2.7.7.41 | SEED_fig_6666666_289261_peg_2617 | -
PGSA160: Phosphatidylglycerol synthase (n-C16:0) | CDP-1,2-dihexadecanoylglycerol + Glycerol 3-phosphate → CMP + H+ + Phosphatidylglycerophosphate (dihexadecanoyl, n-C16:0) | cytosol | 2.7.8.5 | - | -
PGPP160: Phosphatidylglycerol phosphate phosphatase (n-C16:0) | H2O + Phosphatidylglycerophosphate (dihexadecanoyl, n-C16:0) → Phosphatidylglycerol (dihexadecanoyl, n-C16:0) + Phosphate | cytosol | 3.1.3.27 | - | -
PSSA160: Phosphatidylserine syntase (n-C16:0) | CDP-1,2-dihexadecanoylglycerol + L-Serine → CMP + H+ + Phosphatidylserine (dihexadecanoyl, n-C16:0) | cytosol | 2.7.8.8 | SEED_fig_6666666_289261_peg_1140 | -
PSD160: Phosphatidylserine decarboxylase (n-C16:0) | H+ + Phosphatidylserine (dihexadecanoyl, n-C16:0) → CO2 + Phosphatidylethanolamine (dihexadecanoyl, n-C16:0) | cytosol | 4.1.1.65 | SEED_fig_6666666_289261_peg_3695 | -
PAPA160: Phosphatidate phosphatase (n-C16:0) | H2O + 1,2-dihexadecanoyl-sn-glycerol 3-phosphate → 1,2-Diacyl-sn-glycerol (dihexadecanoyl, n-C16:0) + Phosphate | cytosol | 3.1.3.4 | - | -
DAGK160: Diacylglycerol kinase (n-C16:0) | 1,2-Diacyl-sn-glycerol (dihexadecanoyl, n-C16:0) + ATP → ADP + H+ + 1,2-dihexadecanoyl-sn-glycerol 3-phosphate | cytosol | 2.7.1.107 | SEED_fig_6666666_289261_peg_1339 | -
ACPPAT161: Acyl-(acyl carrier protein):phosphate acyltransferase (C16:1) | H+ + Cis-hexadec-9-enoyl-[acyl-carrier protein] (n-C16:1) + Phosphate → Acyl carrier protein + Hexadecanoyl-phosphate (n-C16:1) | cytosol | - | SEED_fig_6666666_289261_peg_1361 | -
APG3PAT161: Acyl-phosphate:glycerol-3-phosphate acyltransferase (C16:1) | Glycerol 3-phosphate + Hexadecanoyl-phosphate (n-C16:1) → 1-hexadec-9-enoyl-sn-glycerol 3-phosphate + H+ + Phosphate | cytosol | - | - | -
AGPAT161: 1-hexadec-7-enoyl-sn-glycerol 3-phosphate O-acyltransferase (n-C16:1) | 1-hexadec-9-enoyl-sn-glycerol 3-phosphate + Cis-hexadec-9-enoyl-[acyl-carrier protein] (n-C16:1) → Acyl carrier protein + 1,2-dihexadec-9-enoyl-sn-glycerol 3-phosphate | cytosol | 2.3.1.51 | SEED_fig_6666666_289261_peg_1588 | -
DASYN161: CDP-diacylglycerol synthetase (n-C16:1) | CTP + H+ + 1,2-dihexadec-9-enoyl-sn-glycerol 3-phosphate → CDP-1,2-dihexadec-9-enoylglycerol + Diphosphate | cytosol | 2.7.7.41 | SEED_fig_6666666_289261_peg_2617 | -
PGSA161: Phosphatidylglycerol synthase (n-C16:1) | CDP-1,2-dihexadec-9-enoylglycerol + Glycerol 3-phosphate → CMP + H+ + Phosphatidylglycerophosphate (dihexadec-9-enoyl, n-C16:1) | cytosol | 2.7.8.5 | - | -
PGPP161: Phosphatidylglycerol phosphate phosphatase (n-C16:1) | H2O + Phosphatidylglycerophosphate (dihexadec-9-enoyl, n-C16:1) → Phosphatidylglycerol (dihexadec-9-enoyl, n-C16:1) + Phosphate | cytosol | 3.1.3.27 | - | -
PSSA161: Phosphatidylserine syntase (n-C16:1) | CDP-1,2-dihexadec-9-enoylglycerol + L-Serine → CMP + H+ + Phosphatidylserine (dihexadec-9-enoyl, n-C16:1) | cytosol | 2.7.8.8 | SEED_fig_6666666_289261_peg_1140 | -
PSD161: Phosphatidylserine decarboxylase (n-C16:1) | H+ + Phosphatidylserine (dihexadec-9-enoyl, n-C16:1) → CO2 + Phosphatidylethanolamine (dihexadec-9enoyl, n-C16:1) | cytosol | 4.1.1.65 | SEED_fig_6666666_289261_peg_3695 | -
PAPA161: Phosphatidate phosphatase (n-C16:1) | H2O + 1,2-dihexadec-9-enoyl-sn-glycerol 3-phosphate → 1,2-Diacyl-sn-glycerol (dihexadec-9-enoyl, n-C16:1) + Phosphate | cytosol | - | - | -
DAGK161: Diacylglycerol kinase (n-C16:1) | 1,2-Diacyl-sn-glycerol (dihexadec-9-enoyl, n-C16:1) + ATP → ADP + H+ + 1,2-dihexadec-9-enoyl-sn-glycerol 3-phosphate | cytosol | - | SEED_fig_6666666_289261_peg_1339 | -
ACPPAT180: Acyl-(acyl carrier protein):phosphate acyltransferase (C18:0) | H+ + Octadecanoyl-ACP (n-C18:0ACP) + Phosphate → Acyl carrier protein + Octadecanoyl-phosphate (n-C18:0) | cytosol | - | SEED_fig_6666666_289261_peg_1361 | -
APH180: Acylphosphatase (C18:0) | H2O + Octadecanoyl-phosphate (n-C18:0) → 2 H+ + Octadecanoate (n-C18:0) + Phosphate | cytosol | - | - | -
ACPPAT181: Acyl-(acyl carrier protein):phosphate acyltransferase (C18:1) | H+ + Cis-octadec-11-enoyl-[acyl-carrier protein] (n-C18:1) + Phosphate → Acyl carrier protein + Octadecanoyl-phosphate (n-C18:1) | cytosol | - | SEED_fig_6666666_289261_peg_1361 | -
APH181: Acylphosphatase (C18:1) | H2O + Octadecanoyl-phosphate (n-C18:1) → 2 H+ + Octadecenoate (n-C18:1) + Phosphate | cytosol | - | - | -
GPDDA2: Glycerophosphodiester phosphodiesterase (Glycerophosphoethanolamine) | Sn-Glycero-3-phosphoethanolamine + H2O → Ethanolamine + Glycerol 3-phosphate + H+ | cytosol | 3.1.4.46 | SEED_fig_6666666_289261_peg_1783 or SEED_fig_6666666_289261_peg_2471 or SEED_fig_6666666_289261_peg_36 | -
G3PAT120: Glycerol-3-phosphate acyltransferase (C12:0) | Dodecanoyl-ACP (n-C12:0ACP) + Glycerol 3-phosphate → 1-dodecanoyl-sn-glycerol 3-phosphate + Acyl carrier protein | cytosol | 2.3.1.15 | SEED_fig_6666666_289261_peg_1361 | -
G3PAT140: Glycerol-3-phosphate acyltransferase (C14:0) | Glycerol 3-phosphate + Myristoyl-ACP (n-C14:0ACP) → 1-tetradecanoyl-sn-glycerol 3-phosphate + Acyl carrier protein | cytosol | 2.3.1.15 | SEED_fig_6666666_289261_peg_1361 | -
G3PAT141: Glycerol-3-phosphate acyltransferase (C14:1) | Glycerol 3-phosphate + Cis-tetradec-7-enoyl-[acyl-carrier protein] (n-C14:1) → 1-tetradec-7-enoyl-sn-glycerol 3-phosphate + Acyl carrier protein | cytosol | 2.3.1.15 | SEED_fig_6666666_289261_peg_1361 | -
G3PAT160: Glycerol-3-phosphate acyltransferase (C16:0) | Glycerol 3-phosphate + Palmitoyl-ACP (n-C16:0ACP) → 1-hexadecanoyl-sn-glycerol 3-phosphate + Acyl carrier protein | cytosol | 2.3.1.15 | SEED_fig_6666666_289261_peg_1361 | -
G3PAT161: Glycerol-3-phosphate acyltransferase (C16:1) | Glycerol 3-phosphate + Cis-hexadec-9-enoyl-[acyl-carrier protein] (n-C16:1) → 1-hexadec-9-enoyl-sn-glycerol 3-phosphate + Acyl carrier protein | cytosol | 2.3.1.15 | SEED_fig_6666666_289261_peg_1361 | -
G3PAT180: Glycerol-3-phosphate acyltransferase (C18:0) | Glycerol 3-phosphate + Octadecanoyl-ACP (n-C18:0ACP) → 1-octadecanoyl-sn-glycerol 3-phosphate + Acyl carrier protein | cytosol | 2.3.1.15 | SEED_fig_6666666_289261_peg_1361 | -
AGPAT180: 1-octadecanoyl-sn-glycerol 3-phosphate O-acyltransferase (n-C18:0) | 1-octadecanoyl-sn-glycerol 3-phosphate + Octadecanoyl-ACP (n-C18:0ACP) → Acyl carrier protein + 1,2-dioctadecanoyl-sn-glycerol 3-phosphate | cytosol | 2.3.1.51 | SEED_fig_6666666_289261_peg_1588 | -
DASYN180: CDP-diacylglycerol synthetase (n-C18:0) | CTP + H+ + 1,2-dioctadecanoyl-sn-glycerol 3-phosphate → CDP-1,2-dioctadecanoylglycerol + Diphosphate | cytosol | 2.7.7.41 | SEED_fig_6666666_289261_peg_2617 | -
PGSA180: Phosphatidylglycerol synthase (n-C18:0) | CDP-1,2-dioctadecanoylglycerol + Glycerol 3-phosphate → CMP + H+ + Phosphatidylglycerophosphate (dioctadecanoyl, n-C18:0) | cytosol | 2.7.8.5 | - | -
PGPP180: Phosphatidylglycerol phosphate phosphatase (n-C18:0) | H2O + Phosphatidylglycerophosphate (dioctadecanoyl, n-C18:0) → Phosphatidylglycerol (dioctadecanoyl, n-C18:0) + Phosphate | cytosol | 3.1.3.27 | - | -
PSSA180: Phosphatidylserine syntase (n-C18:0) | CDP-1,2-dioctadecanoylglycerol + L-Serine → CMP + H+ + Phosphatidylserine (dioctadecanoyl, n-C18:0) | cytosol | 2.7.8.8 | SEED_fig_6666666_289261_peg_1140 | -
PSD180: Phosphatidylserine decarboxylase (n-C18:0) | H+ + Phosphatidylserine (dioctadecanoyl, n-C18:0) → CO2 + Phosphatidylethanolamine (dioctadecanoyl, n-C18:0) | cytosol | 4.1.1.65 | SEED_fig_6666666_289261_peg_3695 | -
PAPA180: Phosphatidate phosphatase (n-C18:0) | H2O + 1,2-dioctadecanoyl-sn-glycerol 3-phosphate → 1,2-Diacyl-sn-glycerol (dioctadecanoyl, n-C18:0) + Phosphate | cytosol | - | - | -
DAGK180: Diacylglycerol kinase (n-C18:0) | 1,2-Diacyl-sn-glycerol (dioctadecanoyl, n-C18:0) + ATP → ADP + H+ + 1,2-dioctadecanoyl-sn-glycerol 3-phosphate | cytosol | - | SEED_fig_6666666_289261_peg_1339 | -
G3PAT181: Glycerol-3-phosphate acyltransferase (C18:1) | Glycerol 3-phosphate + Cis-octadec-11-enoyl-[acyl-carrier protein] (n-C18:1) → 1-octadec-11-enoyl-sn-glycerol 3-phosphate + Acyl carrier protein | cytosol | 2.3.1.15 | SEED_fig_6666666_289261_peg_1361 | -
AGPAT181: 1-octadec-7-enoyl-sn-glycerol 3-phosphate O-acyltransferase (n-C18:1) | 1-octadec-11-enoyl-sn-glycerol 3-phosphate + Cis-octadec-11-enoyl-[acyl-carrier protein] (n-C18:1) → Acyl carrier protein + 1,2-dioctadec-11-enoyl-sn-glycerol 3-phosphate | cytosol | 2.3.1.51 | SEED_fig_6666666_289261_peg_1588 | -
DASYN181: CDP-diacylglycerol synthetase (n-C18:1) | CTP + H+ + 1,2-dioctadec-11-enoyl-sn-glycerol 3-phosphate → CDP-1,2-dioctadec-11-enoylglycerol + Diphosphate | cytosol | 2.7.7.41 | SEED_fig_6666666_289261_peg_2617 | -
PGSA181: Phosphatidylglycerol synthase (n-C18:1) | CDP-1,2-dioctadec-11-enoylglycerol + Glycerol 3-phosphate → CMP + H+ + Phosphatidylglycerophosphate (dioctadec-11-enoyl, n-C18:1) | cytosol | 2.7.8.5 | - | -
PGPP181: Phosphatidylglycerol phosphate phosphatase (n-C18:1) | H2O + Phosphatidylglycerophosphate (dioctadec-11-enoyl, n-C18:1) → Phosphatidylglycerol (dioctadec-11-enoyl, n-C18:1) + Phosphate | cytosol | 3.1.3.27 | - | -
PSSA181: Phosphatidylserine syntase (n-C18:1) | CDP-1,2-dioctadec-11-enoylglycerol + L-Serine → CMP + H+ + Phosphatidylserine (dioctadec-11-enoyl, n-C18:1) | cytosol | 2.7.8.8 | SEED_fig_6666666_289261_peg_1140 | -
PSD181: Phosphatidylserine decarboxylase (n-C18:1) | H+ + Phosphatidylserine (dioctadec-11-enoyl, n-C18:1) → CO2 + Phosphatidylethanolamine (dioctadec-11-enoyl, n-C18:1) | cytosol | 4.1.1.65 | SEED_fig_6666666_289261_peg_3695 | -
PAPA181: Phosphatidate phosphatase (n-C18:1) | H2O + 1,2-dioctadec-11-enoyl-sn-glycerol 3-phosphate → 1,2-Diacyl-sn-glycerol (dioctadec-11-enoyl, n-C18:1) + Phosphate | cytosol | - | - | -
DAGK181: Diacylglycerol kinase (n-C18:1) | 1,2-Diacyl-sn-glycerol (dioctadec-11-enoyl, n-C18:1) + ATP → ADP + H+ + 1,2-dioctadec-11-enoyl-sn-glycerol 3-phosphate | cytosol | - | SEED_fig_6666666_289261_peg_1339 | -
G3PD1: Glycerol-3-phosphate dehydrogenase (NAD) | Glycerol 3-phosphate + NAD+ ⇌ Dihydroxyacetone phosphate + H+ + NADH | cytosol | 1.1.1.94 | SEED_fig_6666666_289261_peg_3154 | -
GPDDA4: Glycerophosphodiester phosphodiesterase (Glycerophosphoglycerol) | Glycerophosphoglycerol + H2O → Glycerol + Glycerol 3-phosphate + H+ | cytosol | 3.1.4.46 | SEED_fig_6666666_289261_peg_1783 or SEED_fig_6666666_289261_peg_2471 | -
PGPP120pp: Phosphatidylglycerol phosphate phosphatase (periplasm, n-C14:0) | H2O + Phosphatidylglycerophosphate (didodecanoyl, n-C12:0) → Phosphatidylglycerol (didodecanoyl, n-C12:0) + Phosphate | periplasm | 3.1.3.27 | - | -
PLIPA2G120pp: Phospholipase A2 (phosphatidylglycerol, n-C12:0) (periplasm) | H2O + Phosphatidylglycerol (didodecanoyl, n-C12:0) → 1-Acyl-sn-glycero-3-phosphoglycerol (n-C12:0) + Dodecanoate (n-C12:0) + H+ | periplasm | - | SEED_fig_6666666_289261_peg_3500 | -
LPLIPAL1G120pp: Lysophospholipase L1 (2-acylglycerophosphoglycerol, n-C12:0) (periplasm) | 1-Acyl-sn-glycero-3-phosphoglycerol (n-C12:0) + H2O → Dodecanoate (n-C12:0) + Glycerophosphoglycerol + H+ | periplasm | - | SEED_fig_6666666_289261_peg_675 | -
PGPP140pp: Phosphatidylglycerol phosphate phosphatase (periplasm, n-C14:0) | H2O + Phosphatidylglycerophosphate (ditetradecanoyl, n-C14:0) → Phosphatidylglycerol (ditetradecanoyl, n-C14:0) + Phosphate | periplasm | - | - | -
PLIPA1G140pp: Phospholipase A1 (phosphatidylglycerol, n-C14:0) (periplasm) | H2O + Phosphatidylglycerol (ditetradecanoyl, n-C14:0) → 2-Acyl-sn-glycero-3-phosphoglycerol (n-C14:0) + H+ + Tetradecanoate (n-C14:0) | periplasm | - | SEED_fig_6666666_289261_peg_3500 | -
PLIPA2G140pp: Phospholipase A2 (phosphatidylglycerol, n-C14:0) (periplasm) | H2O + Phosphatidylglycerol (ditetradecanoyl, n-C14:0) → 1-Acyl-sn-glycero-3-phosphoglycerol (n-C14:0) + H+ + Tetradecanoate (n-C14:0) | periplasm | - | SEED_fig_6666666_289261_peg_3500 | -
LPLIPAL1G140pp: Lysophospholipase L1 (2-acylglycerophosphoglycerol, n-C14:0) (periplasm) | 1-Acyl-sn-glycero-3-phosphoglycerol (n-C14:0) + H2O → Glycerophosphoglycerol + H+ + Tetradecanoate (n-C14:0) | periplasm | - | SEED_fig_6666666_289261_peg_675 | -
PGPP160pp: Phosphatidylglycerol phosphate phosphatase (periplasm, n-C16:0) | H2O + Phosphatidylglycerophosphate (dihexadecanoyl, n-C16:0) → Phosphatidylglycerol (dihexadecanoyl, n-C16:0) + Phosphate | periplasm | 3.1.3.27 | - | -
PLIPA2G160pp: Phospholipase A2 (phosphatidylglycerol, n-C16:0) (periplasm) | H2O + Phosphatidylglycerol (dihexadecanoyl, n-C16:0) → 1-Acyl-sn-glycero-3-phosphoglycerol (n-C16:0) + H+ + Hexadecanoate (n-C16:0) | periplasm | - | SEED_fig_6666666_289261_peg_3500 | -
LPLIPAL1G160pp: Lysophospholipase L1 (2-acylglycerophosphoglycerol, n-C16:0) (periplasm) | 1-Acyl-sn-glycero-3-phosphoglycerol (n-C16:0) + H2O → Glycerophosphoglycerol + H+ + Hexadecanoate (n-C16:0) | periplasm | - | SEED_fig_6666666_289261_peg_675 | -
PGPP161pp: Phosphatidylglycerol phosphate phosphatase (periplasm, n-C16:1) | H2O + Phosphatidylglycerophosphate (dihexadec-9-enoyl, n-C16:1) → Phosphatidylglycerol (dihexadec-9-enoyl, n-C16:1) + Phosphate | periplasm | 3.1.3.27 | - | -
PLIPA2G161pp: Phospholipase A2 (phosphatidylglycerol, n-C16:1) (periplasm) | H2O + Phosphatidylglycerol (dihexadec-9-enoyl, n-C16:1) → 1-Acyl-sn-glycero-3-phosphoglycerol (n-C16:1) + H+ + Hexadecenoate (n-C16:1) | periplasm | - | SEED_fig_6666666_289261_peg_3500 | -
LPLIPAL1G161pp: Lysophospholipase L1 (2-acylglycerophosphoglycerol, n-C16:1) (periplasm) | 1-Acyl-sn-glycero-3-phosphoglycerol (n-C16:1) + H2O → Glycerophosphoglycerol + H+ + Hexadecenoate (n-C16:1) | periplasm | - | SEED_fig_6666666_289261_peg_675 | -
PGPP180pp: Phosphatidylglycerol phosphate phosphatase (periplasm, n-C18:0) | H2O + Phosphatidylglycerophosphate (dioctadecanoyl, n-C18:0) → Phosphatidylglycerol (dioctadecanoyl, n-C18:0) + Phosphate | periplasm | 3.1.3.27 | - | -
PLIPA2G180pp: Phospholipase A2 (phosphatidylglycerol, n-C18:0) (periplasm) | H2O + Phosphatidylglycerol (dioctadecanoyl, n-C18:0) → 1-Acyl-sn-glycero-3-phosphoglycerol (n-C18:0) + H+ + Octadecanoate (n-C18:0) | periplasm | - | SEED_fig_6666666_289261_peg_3500 | -
LPLIPAL1G180pp: Lysophospholipase L1 (2-acylglycerophosphoglycerol, n-C18:0) (periplasm) | 1-Acyl-sn-glycero-3-phosphoglycerol (n-C18:0) + H2O → Glycerophosphoglycerol + H+ + Octadecanoate (n-C18:0) | periplasm | - | SEED_fig_6666666_289261_peg_675 | -
PGPP181pp: Phosphatidylglycerol phosphate phosphatase (periplasm, n-C18:1) | H2O + Phosphatidylglycerophosphate (dioctadec-11-enoyl, n-C18:1) → Phosphatidylglycerol (dioctadec-11-enoyl, n-C18:1) + Phosphate | periplasm | 3.1.3.27 | - | -
PLIPA2G181pp: Phospholipase A2 (phosphatidylglycerol, n-C18:1) (periplasm) | H2O + Phosphatidylglycerol (dioctadec-11-enoyl, n-C18:1) → 1-Acyl-sn-glycero-3-phosphoglycerol (n-C18:1) + H+ + Octadecenoate (n-C18:1) | periplasm | - | SEED_fig_6666666_289261_peg_3500 | -
LPLIPAL1G181pp: Lysophospholipase L1 (2-acylglycerophosphoglycerol, n-C18:1) (periplasm) | 1-Acyl-sn-glycero-3-phosphoglycerol (n-C18:1) + H2O → Glycerophosphoglycerol + H+ + Octadecenoate (n-C18:1) | periplasm | - | SEED_fig_6666666_289261_peg_675 | -
PLIPA2A120pp: Phospholipase A2 (phosphatidate, n-C12:0) (periplasm) | H2O + 1,2-didodecanoyl-sn-glycerol 3-phosphate → 1-dodecanoyl-sn-glycerol 3-phosphate + Dodecanoate (n-C12:0) + H+ | periplasm | 3.1.1.4 | SEED_fig_6666666_289261_peg_3500 | -
LPLIPAL1A120pp: Lysophospholipase L1 (2-acylglycerophosphotidate, n-C12:0) (periplasm) | 1-dodecanoyl-sn-glycerol 3-phosphate + H2O → Dodecanoate (n-C12:0) + Glycerol 3-phosphate + H+ | periplasm | 3.1.1.5 | SEED_fig_6666666_289261_peg_675 | -
PLIPA2A140pp: Phospholipase A2 (phosphatidate, n-C14:0) (periplasm) | H2O + 1,2-ditetradecanoyl-sn-glycerol 3-phosphate → 1-tetradecanoyl-sn-glycerol 3-phosphate + H+ + Tetradecanoate (n-C14:0) | periplasm | 3.1.1.4 | SEED_fig_6666666_289261_peg_3500 | -
LPLIPAL1A140pp: Lysophospholipase L1 (2-acylglycerophosphotidate, n-C14:0) (periplasm) | 1-tetradecanoyl-sn-glycerol 3-phosphate + H2O → Glycerol 3-phosphate + H+ + Tetradecanoate (n-C14:0) | periplasm | 3.1.1.5 | SEED_fig_6666666_289261_peg_675 | -
PLIPA2A141pp: Phospholipase A2 (phosphatidate, n-C14:1) (periplasm) | H2O + 1,2-ditetradec-7-enoyl-sn-glycerol 3-phosphate → 1-tetradec-7-enoyl-sn-glycerol 3-phosphate + H+ + Tetradecenoate (n-C14:1) | periplasm | 3.1.1.4 | SEED_fig_6666666_289261_peg_3500 | -
LPLIPAL1A141pp: Lysophospholipase L1 (2-acylglycerophosphotidate, n-C14:1) (periplasm) | 1-tetradec-7-enoyl-sn-glycerol 3-phosphate + H2O → Glycerol 3-phosphate + H+ + Tetradecenoate (n-C14:1) | periplasm | 3.1.1.5 | SEED_fig_6666666_289261_peg_675 | -
PLIPA2A160pp: Phospholipase A2 (phosphatidate, n-C16:0) (periplasm) | H2O + 1,2-dihexadecanoyl-sn-glycerol 3-phosphate → 1-hexadecanoyl-sn-glycerol 3-phosphate + H+ + Hexadecanoate (n-C16:0) | periplasm | 3.1.1.4 | SEED_fig_6666666_289261_peg_3500 | -
LPLIPAL1A160pp: Lysophospholipase L1 (2-acylglycerophosphotidate, n-C16:0) (periplasm) | 1-hexadecanoyl-sn-glycerol 3-phosphate + H2O → Glycerol 3-phosphate + H+ + Hexadecanoate (n-C16:0) | periplasm | 3.1.1.5 | SEED_fig_6666666_289261_peg_675 | -
PLIPA2A161pp: Phospholipase A2 (phosphatidate, n-C16:1) (periplasm) | H2O + 1,2-dihexadec-9-enoyl-sn-glycerol 3-phosphate → 1-hexadec-9-enoyl-sn-glycerol 3-phosphate + H+ + Hexadecenoate (n-C16:1) | periplasm | - | SEED_fig_6666666_289261_peg_3500 | -
LPLIPAL1A161pp: Lysophospholipase L1 (2-acylglycerophosphotidate, n-C16:1) (periplasm) | 1-hexadec-9-enoyl-sn-glycerol 3-phosphate + H2O → Glycerol 3-phosphate + H+ + Hexadecenoate (n-C16:1) | periplasm | - | SEED_fig_6666666_289261_peg_675 | -
PLIPA2A180pp: Phospholipase A2 (phosphatidate, n-C18:0) (periplasm) | H2O + 1,2-dioctadecanoyl-sn-glycerol 3-phosphate → 1-octadecanoyl-sn-glycerol 3-phosphate + H+ + Octadecanoate (n-C18:0) | periplasm | 3.1.1.4 | SEED_fig_6666666_289261_peg_3500 | -
LPLIPAL1A180pp: Lysophospholipase L1 (2-acylglycerophosphotidate, n-C18:0) (periplasm) | 1-octadecanoyl-sn-glycerol 3-phosphate + H2O → Glycerol 3-phosphate + H+ + Octadecanoate (n-C18:0) | periplasm | 3.1.1.5 | SEED_fig_6666666_289261_peg_675 | -
PLIPA2A181pp: Phospholipase A2 (phosphatidate, n-C18:1) (periplasm) | H2O + 1,2-dioctadec-11-enoyl-sn-glycerol 3-phosphate → 1-octadec-11-enoyl-sn-glycerol 3-phosphate + H+ + Octadecenoate (n-C18:1) | periplasm | - | SEED_fig_6666666_289261_peg_3500 | -
LPLIPAL1A181pp: Lysophospholipase L1 (2-acylglycerophosphotidate, n-C18:1) (periplasm) | 1-octadec-11-enoyl-sn-glycerol 3-phosphate + H2O → Glycerol 3-phosphate + H+ + Octadecenoate (n-C18:1) | periplasm | - | SEED_fig_6666666_289261_peg_675 | -
PLIPA2E120pp: Phospholipase A2 (phosphatidylethanolamine, n-C12:0) (periplasm) | H2O + Phosphatidylethanolamine (didodecanoyl, n-C12:0) → 1-Acyl-sn-glycero-3-phosphoethanolamine (n-C12:0) + Dodecanoate (n-C12:0) + H+ | periplasm | - | SEED_fig_6666666_289261_peg_3500 | -
LPLIPAL1E120pp: Lysophospholipase L1 (2-acylglycerophosphoethanolamine, n-C12:0) (periplasm) | 1-Acyl-sn-glycero-3-phosphoethanolamine (n-C12:0) + H2O → Dodecanoate (n-C12:0) + Sn-Glycero-3-phosphoethanolamine + H+ | periplasm | - | SEED_fig_6666666_289261_peg_675 | -
PLIPA2E140pp: Phospholipase A2 (phosphatidylethanolamine, n-C14:0) (periplasm) | H2O + Phosphatidylethanolamine (ditetradecanoyl, n-C14:0) → 1-Acyl-sn-glycero-3-phosphoethanolamine (n-C14:0) + H+ + Tetradecanoate (n-C14:0) | periplasm | - | SEED_fig_6666666_289261_peg_3500 | -
LPLIPAL1E140pp: Lysophospholipase L1 (2-acylglycerophosphoethanolamine, n-C14:0) (periplasm) | 1-Acyl-sn-glycero-3-phosphoethanolamine (n-C14:0) + H2O → Sn-Glycero-3-phosphoethanolamine + H+ + Tetradecanoate (n-C14:0) | periplasm | - | SEED_fig_6666666_289261_peg_675 | -
PLIPA2E141pp: Phospholipase A2 (phosphatidylethanolamine, n-C14:1) (periplasm) | H2O + Phosphatidylethanolamine (ditetradec-7-enoyl, n-C14:1) → 1-Acyl-sn-glycero-3-phosphoethanolamine (n-C14:1) + H+ + Tetradecenoate (n-C14:1) | periplasm | - | SEED_fig_6666666_289261_peg_3500 | -
LPLIPAL1E141pp: Lysophospholipase L1 (2-acylglycerophosphoethanolamine, n-C14:1) (periplasm) | 1-Acyl-sn-glycero-3-phosphoethanolamine (n-C14:1) + H2O → Sn-Glycero-3-phosphoethanolamine + H+ + Tetradecenoate (n-C14:1) | periplasm | - | SEED_fig_6666666_289261_peg_675 | -
PLIPA2E160pp: Phospholipase A2 (phosphatidylethanolamine, n-C16:0) (periplasm) | H2O + Phosphatidylethanolamine (dihexadecanoyl, n-C16:0) → 1-Acyl-sn-glycero-3-phosphoethanolamine (n-C16:0) + H+ + Hexadecanoate (n-C16:0) | periplasm | - | SEED_fig_6666666_289261_peg_3500 | -
LPLIPAL1E160pp: Lysophospholipase L1 (2-acylglycerophosphoethanolamine, n-C16:0) (periplasm) | 1-Acyl-sn-glycero-3-phosphoethanolamine (n-C16:0) + H2O → Sn-Glycero-3-phosphoethanolamine + H+ + Hexadecanoate (n-C16:0) | periplasm | - | SEED_fig_6666666_289261_peg_675 | -
PLIPA2E161pp: Phospholipase A2 (phosphatidylethanolamine, n-C16:1) (periplasm) | H2O + Phosphatidylethanolamine (dihexadec-9enoyl, n-C16:1) → 1-Acyl-sn-glycero-3-phosphoethanolamine (n-C16:1) + H+ + Hexadecenoate (n-C16:1) | periplasm | - | SEED_fig_6666666_289261_peg_3500 | -
LPLIPAL1E161pp: Lysophospholipase L1 (2-acylglycerophosphoethanolamine, n-C16:1) (periplasm) | 1-Acyl-sn-glycero-3-phosphoethanolamine (n-C16:1) + H2O → Sn-Glycero-3-phosphoethanolamine + H+ + Hexadecenoate (n-C16:1) | periplasm | - | SEED_fig_6666666_289261_peg_675 | -
PLIPA2E180pp: Phospholipase A2 (phosphatidylethanolamine, n-C18:0) (periplasm) | H2O + Phosphatidylethanolamine (dioctadecanoyl, n-C18:0) → 1-Acyl-sn-glycero-3-phosphoethanolamine (n-C18:0) + H+ + Octadecanoate (n-C18:0) | periplasm | - | SEED_fig_6666666_289261_peg_3500 | -
LPLIPAL1E180pp: Lysophospholipase L1 (2-acylglycerophosphoethanolamine, n-C18:0) (periplasm) | 1-Acyl-sn-glycero-3-phosphoethanolamine (n-C18:0) + H2O → Sn-Glycero-3-phosphoethanolamine + H+ + Octadecanoate (n-C18:0) | periplasm | - | SEED_fig_6666666_289261_peg_675 | -
PLIPA2E181pp: Phospholipase A2 (phosphatidylethanolamine, n-C18:1) (periplasm) | H2O + Phosphatidylethanolamine (dioctadec-11-enoyl, n-C18:1) → 1-Acyl-sn-glycero-3-phosphoethanolamine (n-C18:1) + H+ + Octadecenoate (n-C18:1) | periplasm | - | SEED_fig_6666666_289261_peg_3500 | -
LPLIPAL1E181pp: Lysophospholipase L1 (2-acylglycerophosphoethanolamine, n-C18:1) (periplasm) | 1-Acyl-sn-glycero-3-phosphoethanolamine (n-C18:1) + H2O → Sn-Glycero-3-phosphoethanolamine + H+ + Octadecenoate (n-C18:1) | periplasm | - | SEED_fig_6666666_289261_peg_675 | -
PLIPA2G141pp: Phospholipase A2 (phosphatidylglycerol, n-C14:1) (periplasm) | H2O + Phosphatidylglycerol (ditetradec-7-enoyl, n-C14:1) → 1-Acyl-sn-glycero-3-phosphoglycerol (n-C14:1) + H+ + Tetradecenoate (n-C14:1) | periplasm | - | SEED_fig_6666666_289261_peg_3500 | -
LPLIPAL1G141pp: Lysophospholipase L1 (2-acylglycerophosphoglycerol, n-C14:1) (periplasm) | 1-Acyl-sn-glycero-3-phosphoglycerol (n-C14:1) + H2O → Glycerophosphoglycerol + H+ + Tetradecenoate (n-C14:1) | periplasm | - | SEED_fig_6666666_289261_peg_675 | -